iCre1355_mixo (FarukEfe/McMasterU-iGEM-2025-Modelling): Pyruvate metabolism;Glyoxylate metabolism
Organism: Chlamydomonas reinhardtii
3 reactions and 12 genes.

1. (FeFe)-hydrogenase, chloroplast (HYDAh), EC 1.12.7.2, 1.12.99.-
   2 Reduced ferredoxin <-> 2 Oxidized ferredoxin + H2 + 2 H+  (chloroplast)
   Genes: (Cre03.g199800.t1.1 or Cre09.g396600.t1.1) and (Cre16.g658400.t1.2 or Cre17.g700950.t1.2 or Cre03.g183850.t1.2 or Cre06.g306350.t1.2 or Cre07.g334800.t1.2 or Cre07.g334800.t2.1)

2. (FeFe)-hydrogenase, cytoplasm (HYDA), EC 1.12.7.2, 1.12.99.-
   2 Reduced ferredoxin <-> 2 Oxidized ferredoxin + H2 + 2 H+  (cytosol)
   Genes: (Cre03.g199800.t1.1 or Cre09.g396600.t1.1) and (Cre01.g006100.t1.2 or Cre12.g487900.t1.2 or Cre06.g291650.t1.2)

3. (FeFe)-hydrogenase, mitochondria (HYDAm), EC 1.12.7.2, 1.12.99.-
   2 Reduced ferredoxin <-> 2 Oxidized ferredoxin + H2 + 2 H+  (mitochondria)
   Genes: (Cre03.g199800.t1.1 or Cre09.g396600.t1.1) and Cre12.g559950.t1.2